Pseudomonas_putida_KT2440_SEED_model (auz107/DS_Lab): Fatty acid biosynthesis
Organism: Pseudomonas putida KT2440
21 reactions and 11 genes.
The model file names no subsystems; reactions are grouped by the subsystem or pathway that their identifiers have in BiGG, VMH, KEGG or MetaCyc, so a group may be only a fragment of its pathway.

1. (3R)-3-Hydroxybutanoyl-[acyl-carrier-protein] hydro-lyase (rxn05333), EC 2.3.1.85
   (R)-3-Hydroxydecanoyl-[acyl-carrier protein] <-> H2O + (2E)-Decenoyl-[acp]  (cytosol)
   Genes: (peg.4121) or (peg.1589)

2. (3R)-3-Hydroxybutanoyl-[acyl-carrier-protein] hydro-lyase (rxn05331), EC 2.3.1.85
   D-3-Hydroxydodecanoyl-[acp] <-> H2O + (2E)-Dodecenoyl-[acp]  (cytosol)
   Genes: (peg.4121) or (peg.1589)

3. Dodecanoyl-[acyl-carrier protein]: malonyl-CoA (rxn05355), EC 1.3.1.10
   NADPH + H+ + (2E)-Dodecenoyl-[acp] -> NADP + Dodecanoyl-ACP  (cytosol)
   Genes: unknown gene

4. dodecanoyl-[acyl-carrier-protein]:malonyl-[acyl-carrier-protein] (rxn05345), EC 2.3.1.41
   H+ + Dodecanoyl-ACP + Malonyl-acyl-carrierprotein- -> CO2 + 3-oxotetradecanoyl-acp + ACP  (cytosol)
   Genes: (peg.1900) or (peg.4122)

5. (3R)-3-Hydroxytetradecanoyl-[acyl-carrier-protein]:NADP+ (rxn05342), EC 1.1.1.100
   NADP + HMA <-> NADPH + H+ + 3-oxotetradecanoyl-acp  (cytosol)
   Genes: peg.1898

6. acetyl-CoA:[acyl-carrier-protein] S-acetyltransferase (rxn05349), EC 2.3.1.180
   Acetyl-CoA + ACP <-> CoA + Acetyl-ACP  (cytosol)
   Genes: peg.4122

7. Acyl-[acyl-carrier-protein]:malonyl-[acyl-carrier-protein] (rxn05347), EC 2.3.1.41
   H+ + Malonyl-acyl-carrierprotein- + Acetyl-ACP -> CO2 + Acetoacetyl-ACP + ACP  (cytosol)
   Genes: peg.4122

8. malonyl-ACP:[acyl-carrier-protein] transferase (rxn05465), EC 2.3.1.39
   Malonyl-CoA + ACP <-> CoA + Malonyl-acyl-carrierprotein-  (cytosol)
   Genes: peg.1897

9. Tetradecanoyl-[acyl-carrier protein]:malonyl-[acyl-carrier-protein] (rxn05344), EC 2.3.1.41
   H+ + Myristoyl-ACP + Malonyl-acyl-carrierprotein- -> CO2 + 3-oxohexadecanoyl-acp + ACP  (cytosol)
   Genes: (peg.1900) or (peg.4122)

10. (3R)-3-Hydroxypalmitoyl-[acyl-carrier-protein]:NADP+ oxidoreductase (rxn05336), EC 1.1.1.100
   NADP + R-3-hydroxypalmitoyl-acyl-carrierprotein- <-> NADPH + H+ + 3-oxohexadecanoyl-acp  (cytosol)
   Genes: peg.1898

11. beta-ketoacyl-ACP synthase (2) (rxn08766), EC 2.3.1.180
   Acetyl-CoA + H+ + Malonyl-acyl-carrierprotein- -> CoA + CO2 + Acetoacetyl-ACP  (cytosol)
   Genes: peg.4323

12. (3R)-3-Hydroxypalmitoyl-[acyl-carrier-protein] hydro-lyase (rxn05335), EC 2.3.1.85
   HMA <-> H2O + (2E)-Tetradecenoyl-[acp]  (cytosol)
   Genes: (peg.4121) or (peg.1589)

13. Tetradecanoyl-[acyl-carrier protein]:malonyl-CoA (rxn05351), EC 1.3.1.10
   NADPH + H+ + (2E)-Tetradecenoyl-[acp] -> NADP + Myristoyl-ACP  (cytosol)
   Genes: unknown gene

14. (3R)-3-Hydroxypalmitoyl-[acyl-carrier-protein] hydro-lyase (rxn05332), EC 2.3.1.85
   R-3-hydroxypalmitoyl-acyl-carrierprotein- <-> H2O + (2E)-Hexadecenoyl-[acp]  (cytosol)
   Genes: (peg.4121) or (peg.1589)

15. (3R)-3-Hydroxybutanoyl-[acyl-carrier-protein] hydro-lyase (rxn05330), EC 2.3.1.85
   D-3-Hydroxyhexanoyl-[acp] <-> H2O + (2E)-Hexenoyl-[acp]  (cytosol)
   Genes: (peg.4121) or (peg.1589)

16. (3R)-3-Hydroxybutanoyl-[acyl-carrier-protein] hydro-lyase (rxn05334), EC 2.3.1.85
   (R)-3-Hydroxyoctanoyl-[acyl-carrier protein] <-> H2O + (2E)-Octenoyl-[acp]  (cytosol)
   Genes: (peg.4121) or (peg.1589)

17. (3R)-3-Hydroxydecanoyl-[acyl-carrier-protein]:NADP+ oxidoreductase (rxn05338), EC 1.1.1.100
   NADP + (R)-3-Hydroxydecanoyl-[acyl-carrier protein] <-> NADPH + H+ + 3-oxodecanoyl-acp  (cytosol)
   Genes: peg.1898

18. (3R)-3-Hydroxydodecanoyl-[acyl-carrier-protein]:NADP+ oxidoreductase (rxn05340), EC 1.1.1.100
   NADP + D-3-Hydroxydodecanoyl-[acp] <-> NADPH + H+ + 3-oxododecanoyl-acp  (cytosol)
   Genes: peg.1898

19. (3R)-3-Hydroxyhexanoyl-[acyl-carrier-protein]:NADP+ oxidoreductase (rxn05337), EC 1.1.1.100
   NADP + D-3-Hydroxyhexanoyl-[acp] <-> NADPH + H+ + 3-Oxohexanoyl-[acp]  (cytosol)
   Genes: peg.1898

20. (3R)-3-Hydroxyoctanoyl-[acyl-carrier-protein]:NADP+ oxidoreductase (rxn05341), EC 1.1.1.100
   NADP + (R)-3-Hydroxyoctanoyl-[acyl-carrier protein] <-> NADPH + H+ + 3-oxooctanoyl-acp  (cytosol)
   Genes: peg.1898

21. Acetyl-CoA:carbon-dioxide ligase (ADP-forming) (rxn00533), EC 6.4.1.2
   ATP + Acetyl-CoA + H2CO3 <-> ADP + Phosphate + H+ + Malonyl-CoA  (cytosol)
   Genes: peg.1594 and peg.552 and peg.551 and peg.1976